reduced_model_S37 (LewisLabUCSD/iCHO3K): BLOOD GROUP SYNTHESIS
Organism: an organism or community that the file does not name
14 reactions and 15 genes.

reaction | equation | compartment | EC | gene rule | PMID
B3GNT51g: UDP-GlcNAc:betaGal beta-1,3-N-acetylglucosaminyltransferase 5 | udp-n-acetyl-d-glucosamine + galactosyl glucosyl ceramide -> H+ + udp c9h11n2o12p2 + n-acetyl-beta-d-glucosaminyl-(1->3)-beta-d-galactosyl-(1->4)-beta-d-glucosylceramide | Golgi apparatus | - | B3gnt5 | -
B3GALTg: Beta galactosyltransferase | udpgalactose + n-acetyl-beta-d-glucosaminyl-(1->3)-beta-d-galactosyl-(1->4)-beta-d-glucosylceramide -> H+ + udp c9h11n2o12p2 + lc4cer | Golgi apparatus | - | B3galt1 or B3galt2 | -
ST3GAL31g: ST3 beta-galactoside alpha-2,3-sialyltransferase 3 | lc4cer + cmp-n-acetylneuraminate -> H+ + (gal)3 (glc)1 (glcnac)1 (cer)1 + cmp c9h12n3o8p | Golgi apparatus | - | St3gal3 | -
FUT32g: fucosyltransferase 3 (galactoside 3(4)-L-fucosyltransferase, Lewis blood group included) 1 | gdp-l-fucose + (gal)3 (glc)1 (glcnac)1 (cer)1 -> H+ + gdp c10h12n5o11p2 + iv3-a-neu5ac,iii4-a-fuc-lc4cer | Golgi apparatus | - | Fut | -
B3GNT310g: UDP-GlcNAc:betaGal beta-1,3-N-acetylglucosaminyltransferase 3, Golgi apparatus | udpgalactose + n-acetyl-beta-d-glucosaminyl-(1->3)-beta-d-galactosyl-(1->4)-beta-d-glucosylceramide -> H+ + udp c9h11n2o12p2 + lactoneotetraosylceramide | Golgi apparatus | - | B4galt1 or B4galt2 or B4galt3 or B4galt4 or B3gnt3 | -
B3GNT11g: UDP-GlcNAc:betaGal beta-1,3-N-acetylglucosaminyltransferase 1 | lactoneotetraosylceramide + udp-n-acetyl-d-glucosamine -> H+ + udp c9h11n2o12p2 + nlc5cer | Golgi apparatus | - | B3gnt2 or B3gnt4 or B3gnt3 | -
B3GNT312g: UDP-GlcNAc:betaGal beta-1,3-N-acetylglucosaminyltransferase 3, Golgi apparatus | udpgalactose + nlc5cer -> H+ + udp c9h11n2o12p2 + nLc6Cer | Golgi apparatus | - | B4galt1 or B4galt3 or B4galt4 or B3gnt3 | -
B3GNT12g: UDP-GlcNAc:betaGal beta-1,3-N-acetylglucosaminyltransferase 1 | udp-n-acetyl-d-glucosamine + nLc6Cer -> H+ + udp c9h11n2o12p2 + nlc7cer | Golgi apparatus | - | B3gnt2 | -
B3GNT315g: UDP-GlcNAc:betaGal beta-1,3-N-acetylglucosaminyltransferase 3, Golgi apparatus | udpgalactose + nlc7cer -> H+ + udp c9h11n2o12p2 + (Gal)4 (Glc)1 (GlcNAc)3 (Cer)1 | Golgi apparatus | - | B3galt1 or B3galt2 or B3galt5 or B3gnt3 | -
FUT99g: Alpha-(1,3)-fucosyltransferase | (Gal)4 (Glc)1 (GlcNAc)3 (Cer)1 + gdp-l-fucose -> H+ + gdp c10h12n5o11p2 + (gal)4 (glc)1 (glcnac)3 (lfuc)1 (cer)1 | Golgi apparatus | - | Fut9 | -
FUT910g: Alpha-(1,3)-fucosyltransferase | gdp-l-fucose + (gal)4 (glc)1 (glcnac)3 (lfuc)1 (cer)1 -> H+ + gdp c10h12n5o11p2 + (gal)4 (glc)1 (glcnac)3 (lfuc)2 (cer)1 (13-14) | Golgi apparatus | - | Fut9 | -
FUT911g: Alpha-(1,3)-fucosyltransferase | gdp-l-fucose + (gal)4 (glc)1 (glcnac)3 (lfuc)2 (cer)1 (13-14) -> H+ + gdp c10h12n5o11p2 + (gal)4 (glc)1 (glcnac)3 (lfuc)3 (cer)1 (13 - 14) | Golgi apparatus | - | Fut9 | -
ST3GAL61g: Type 2 lactosamine alpha-2,3-sialyltransferase | lactoneotetraosylceramide + cmp-n-acetylneuraminate -> H+ + alpha-n-acetylneuraminosyl-(2->3)-beta-d-galactosyl-(1->4)-n-acetyl-beta-d-glucosaminyl-(1->3)-beta-d-galactosyl-(1->4)-beta-d-glucosylceramide(1-) + cmp c9h12n3o8p | Golgi apparatus | 2.4.99.10 | St3gal6 or St3gal3 | -
FUT92g: Alpha-(1,3)-fucosyltransferase | gdp-l-fucose + alpha-n-acetylneuraminosyl-(2->3)-beta-d-galactosyl-(1->4)-n-acetyl-beta-d-glucosaminyl-(1->3)-beta-d-galactosyl-(1->4)-beta-d-glucosylceramide(1-) -> H+ + gdp c10h12n5o11p2 + iv3-a-neuac,iii3-a-fuc-nlc4cer | Golgi apparatus | - | Fut9 | -